Terpenoid backbone biosynthesis in Homo sapiens
Subsystem of model_modified (SysBioChalmers/EnzymeConstrained_humanModels), a genome-scale metabolic model of Homo sapiens. It holds 16 reactions and 13 genes.

- acetoacetyl-CoA + acetyl-CoA + H2O → CoA + HMG-CoA in the mitochondria. HMR_1573 (EC 2.3.3.10), encoded by HMGCS1 or HMGCS2.
- farnesyl-PP + 7 isopentenyl-pPP → all-trans-decaprenyl-diphosphate + 7 PPi in the cytosol. HMR_6901 (EC 2.5.1.91), encoded by PDSS1 or PDSS2.
- 4-hydroxybenzoate + all-trans-decaprenyl-diphosphate → 3-decaprenyl-4-hydroxybenzoate + PPi in the mitochondria. HMR_6903 (EC 2.5.1.39), encoded by COQ2.
- 3-decaprenyl-4-hydroxybenzoate + H+ + NADPH + O2 → 3,4-dihydroxy-5-all-trans-decaprenylbenzoate + H2O + NADP+ in the mitochondria. HMR_6904 (EC 1.14.13.-), encoded by COQ6.
- 3,4-dihydroxy-5-all-trans-decaprenylbenzoate + SAM → 3-methoxy-4-hydroxy-5-all-trans-decaprenylbenzoate + SAH in the mitochondria. HMR_6905 (EC 2.1.1.114), encoded by COQ3.
- 3-methoxy-4-hydroxy-5-all-trans-decaprenylbenzoate → 2-methoxy-6-(all-trans-decaprenyl)phenol + CO2 in the mitochondria. HMR_6906 (EC 4.1.1.-), no gene assigned.
- 2-methoxy-6-(all-trans-decaprenyl)phenol + 3 H+ + NADPH + O2 → 2-methoxy-6-all trans-decaprenyl-2-methoxy-1,4-benzoquinol + H2O + NADP+ in the mitochondria. HMR 6907 (EC 1.14.13.-), encoded by COQ6.
- 2-methoxy-6-all trans-decaprenyl-2-methoxy-1,4-benzoquinol + SAM → 6-methoxy-3-methyl-2-all-trans-decaprenyl-1,4-benzoquinol + SAH in the mitochondria. 2-Methoxy-6-Polyprenyl-1, 4-Benzoquinol Methylase (EC 2.1.1.201), encoded by COQ5.
- 6-methoxy-3-methyl-2-all-trans-decaprenyl-1,4-benzoquinol + H+ + NADPH + O2 → 3-demethylubiquinol-10 + H2O + NADP+ in the mitochondria. HMR 6909 (EC 1.14.-.-), encoded by COQ7.
- 3-demethylubiquinol-10 + SAM → 2 H+ + SAH + ubiquinol in the mitochondria. 3-Demethylubiquinol 3-O-Methyltransferase (EC 2.1.1.64), encoded by COQ3.
- cysteine → L-cysteine + H2O in the cytosol. HMR_7165, no gene assigned.
- L-cysteine + farnesyl-PP → PPi + S-farnesyl-protein in the cytosol. HMR_7166 (EC 2.5.1.58), encoded by FNTA or FNTB.
- H2O + S-farnesyl-protein → S-farnesyl-L-cysteine in the cytosol. HMR_7167 (EC 3.4.22.-), no gene assigned.
- S-farnesyl-L-cysteine + SAM → S-farnesyl-L-cysteine-methyl ester + SAH in the cytosol. HMR_7168 (EC 2.1.1.100), encoded by ICMT.
- S-farnesyl-L-cysteine-methyl ester + H2O → farnesylcysteine in the cytosol. HMR_7169, no gene assigned.
- farnesylcysteine + H2O + O2 → 2-trans,6-trans-farnesal + cysteine + H2O2 in the cytosol. HMR_7170 (EC 1.8.3.5, 1.8.3.6), encoded by PCYOX1.

Genes: HMGCS1, HMGCS2, PDSS1, PDSS2, COQ2, COQ6, COQ3, COQ5, COQ7, FNTA, FNTB, ICMT, PCYOX1